Lysine metabolism in Providencia stuartii MRSN 2154
Subsystem of EMBL GEMs Providencia stuartii MRSN 2154, a genome-scale metabolic model of Providencia stuartii MRSN 2154. It holds 8 reactions and 5 genes.
The model file names no subsystems; reactions are grouped by the subsystem or pathway that their identifiers have in BiGG, VMH, KEGG or MetaCyc, so a group may be only a fragment of its pathway.

- 2-Oxoglutarate + D-Lysine <=> D-Glutamate + 6-Amino-2-oxohexanoate in the cytosol. D Lysine2 oxoglutarate aminotransferase, encoded by VQ573_RS02510 [WP_014656877_1].
- Pyruvate + D-Lysine <=> D-Alanine + 6-Amino-2-oxohexanoate in the cytosol. D Lysinepyruvate aminotransferase, encoded by VQ573_RS02510 [WP_014656877_1].
- L-Lysine + O2 => CO2 + H+ + H2O + 5-Aminopentanamide in the cytosol. Lysine oxygenase (EC 1.13.12.2), no gene assigned.
- H2O + 5-Aminopentanamide => 5-Aminopentanoate + Ammonia in the cytosol. APENTAMAH (EC 3.5.1.30), encoded by VQ573_RS14150 [WP_014657828_1].
- 2-Oxoglutarate + 5-Aminopentanoate <=> L-Glutamate + 5-Oxopentanoate in the cytosol. 5-aminopentanoate:2-oxoglutarate aminotransferase (EC 2.6.1.48), no gene assigned.
- H2O + NAD+ + 5-Oxopentanoate => 2 H+ + NADH + Glutarate in the cytosol. Glutarate-semialdehyde:NAD+ oxidoreductase (EC 1.2.1.20), encoded by cspE [WP_014657708_1] or WP_080574240.1.
- ATP + CoA + Glutarate => ADP + Phosphate + Glutaryl-CoA in the cytosol. Glutaryl-CoA synthetase (EC 6.2.1.6), encoded by sucD [WP_004917763_1].
- FAD + H+ + Glutaryl-CoA => Crotonoyl-CoA + CO2 + FADH2 in the cytosol. Glutaryl-CoA dehydrogenase (citosol) (EC 1.3.99.7), no gene assigned.